Transport, Outer Membrane in an organism or community that the file does not name
Subsystem of SRR9220527.asm1 (Gibbons-Lab/2021_microbiome_course_data), a genome-scale metabolic model of an organism or community that the file does not name. It holds 11 reactions.
The model file names no subsystems; reactions are grouped by the subsystem or pathway that their identifiers have in BiGG, VMH, KEGG or MetaCyc, so a group may be only a fragment of its pathway.

1. 1,4-alpha-D-glucan transport via diffusion (extracellular to periplasm) irreversible, EC 2.4.1.161
   1,4-alpha-D-glucan [extracellular space] -> 1,4-alpha-D-glucan [periplasm]

2. D amino valeric acid transport via diffusion  extracellular to periplasm
   5-Aminopentanoate [extracellular space] <-> 5-Aminopentanoate [periplasm]

3. Cellulose export system
   Cellulose (n=4 repeating units) [periplasm] -> Cellulose (n=4 repeating units) [extracellular space]

4. Ferric-dicitrate transport via ton system (extracellular)
   Fe(III)dicitrate [extracellular space] + H+ [periplasm] -> Fe(III)dicitrate [periplasm] + H+ [cytosol]

5. Fe-enterobactin transport via ton system (extracellular)
   Fe-enterobactin [extracellular space] + H+ [periplasm] -> Fe-enterobactin [periplasm] + H+ [cytosol]

6. Hexadecanoate transport via facilitated irreversible diffusion (extracellular to periplasm)
   Hexadecanoate (n-C16:0) [extracellular space] -> Hexadecanoate (n-C16:0) [periplasm]

7. MaltoseMaltotriose transport via diffusion (extracellular to periplasm) irreversible
   Maltose [extracellular space] -> Maltose [periplasm]

8. Octadecanoate transport via facilitated irreversible diffusion (extracellular to periplasm)
   Octadecanoate (n-C18:0) [extracellular space] -> Octadecanoate (n-C18:0) [periplasm]

9. Octadecenoate (n-C18:1) transport via facilitated irreversible diffusion (extracellular to periplasm)
   Octadecenoate (n-C18:1) [extracellular space] -> Octadecenoate (n-C18:1) [periplasm]

10. Salmochelin S4 Fe III transport via ton system extracellular
   H+ [periplasm] + Salmochelin-S4-Fe-III [extracellular space] -> H+ [cytosol] + Salmochelin-S4-Fe-III [periplasm]

11. Tetradecanoate transport via facilitated irreversible diffusion (extracellular to periplasm)
   Tetradecanoate (n-C14:0) [extracellular space] -> Tetradecanoate (n-C14:0) [periplasm]